# Metabolic pathways - Cupriavidus sp. KK10 (part 9 of 11)
KEGG pathway cuk01100
Organism: Cupriavidus sp. KK10 (Prokaryotes > Bacteria > Betaproteobacteria > Cupriavidus)
Projected from a reference pathway through KEGG orthologs, so not all of it need apply to this organism.

## Further reactions
  (S)-2-Methylbutanoyl-CoA <=> [Dihydrolipoyllysine-residue (2-methylpropanoyl)transferase] S-(2-methylbutanoyl)dihydrolipoyllysine. (S)-2-Methylbutanoyl-CoA + Enzyme N6-(dihydrolipoyl)lysine <=> CoA + [Dihydrolipoyllysine-residue (2-methylpropanoyl)transferase] S-(2-methylbutanoyl)dihydrolipoyllysine (R03174, EC 2.3.1.168). Catalysed by 2-oxoisovalerate dehydrogenase E2 component (dihydrolipoyl transacylase): KB879_16455.
  D-Fructose <=> D-Fructose 6-phosphate. ATP + D-Fructose <=> ADP + D-Fructose 6-phosphate (R00760, EC 2.7.1.4). Catalysed by fructokinase: KB879_12660.
  D-Fructose 1-phosphate <=> Glycerone phosphate. D-Fructose 1-phosphate <=> Glycerone phosphate + D-Glyceraldehyde (R02568, EC 4.1.2.13). Catalysed by fructose-bisphosphate aldolase, class I: KB879_19320; fructose-bisphosphate aldolase, class II: fba.
  D-Mannose <=> D-Mannose 6-phosphate. Protein N(pi)-phospho-L-histidine + D-Mannose <=> Protein histidine + D-Mannose 6-phosphate (R02630, EC 2.7.1.191). Catalysed by mannose PTS system EIIA component: KB879_01995.
  beta-D-Glucose <=> beta-D-Glucose 6-phosphate. ATP + beta-D-Glucose <=> ADP + beta-D-Glucose 6-phosphate (R01600, EC 2.7.1.2). Catalysed by glucokinase: glk.
  CTP <=> CMP. CTP + H2O <=> CMP + Diphosphate (R00515, EC 3.6.1.-). Catalysed by nucleoside triphosphate pyrophosphatase: maf (KB879_04490).
  CMP <=> Cytidine. CMP + H2O <=> Cytidine + Orthophosphate (R00511, EC 3.1.3.5). Catalysed by 5'/3'-nucleotidase: KB879_20410, surE.
  Uracil <=> Cytosine. Cytosine + H2O <=> Uracil + Ammonia (R00974, EC 3.5.4.1). Catalysed by cytosine/creatinine deaminase: KB879_04190, KB879_13145.
  Uracil <=> Pseudouridine 5'-phosphate. Uracil + D-Ribose 5-phosphate <=> Pseudouridine 5'-phosphate + H2O (R01055, EC 4.2.1.70). Catalysed by pseudouridylate synthase: KB879_15300.
  Cytidine <=> Cytosine. Cytidine + Orthophosphate <=> Cytosine + alpha-D-Ribose 1-phosphate (R02296, EC 2.4.2.2). Catalysed by purine/pyrimidine-nucleoside phosphorylase: KB879_27725.
  CDP <=> CMP. ATP + CMP <=> ADP + CDP (R00512, EC 2.7.4.25). Catalysed by CMP/dCMP kinase: KB879_04270.
  dCTP <=> dUTP. dCTP + H2O <=> dUTP + Ammonia (R02325, EC 3.5.4.13). Catalysed by dCTP deaminase: KB879_26855.
  dUDP <=> dUMP. ATP + dUMP <=> ADP + dUDP (R02098, EC 2.7.4.9). Catalysed by dTMP kinase: KB879_08035.
  (S)-5-Amino-3-oxohexanoic acid <=> L-3-Aminobutyryl-CoA. (S)-5-Amino-3-oxohexanoic acid + Acetyl-CoA <=> L-3-Aminobutyryl-CoA + Acetoacetate (R10564, EC 2.3.1.247). Catalysed by 3-keto-5-aminohexanoate cleavage enzyme: KB879_14340, KB879_22100.
  D-Lysine <=> 6-Amino-2-oxohexanoate. D-Lysine + 2-Oxo acid <=> 6-Amino-2-oxohexanoate + D-Amino acid (R02851, EC 2.6.1.21). Catalysed by D-alanine transaminase: KB879_24380.
  L-Pipecolate <=> Delta1-Piperideine-2-carboxylate. L-Pipecolate + NAD+ <=> Delta1-Piperideine-2-carboxylate + NADH + H+ (R02201, EC 1.5.1.1). Catalysed by 1-piperideine-2-carboxylate/1-pyrroline-2-carboxylate reductase [NAD(P)H]: KB879_30735.
  D-Serine <=> Pyruvate. D-Serine <=> Pyruvate + Ammonia (R00221, EC 4.3.1.18). Catalysed by D-serine dehydratase: KB879_10855, KB879_28445.
  L-Serine <=> Dehydroalanine. L-Serine <=> Dehydroalanine + H2O (R00590, EC 4.3.1.17). Catalysed by L-serine dehydratase: KB879_15090, KB879_15115, KB879_30470.
  L-Serine <=> 5,10-Methylenetetrahydromethanopterin. L-Serine + 5,6,7,8-Tetrahydromethanopterin <=> 5,10-Methylenetetrahydromethanopterin + Glycine + H2O (R09099, EC 2.1.2.1). Catalysed by glycine hydroxymethyltransferase: KB879_15040, KB879_26120.
  D-Glycerate <=> 2-Hydroxy-3-oxopropanoate. D-Glycerate + NAD+ <=> 2-Hydroxy-3-oxopropanoate + NADH + H+ (R01745, EC 1.1.1.60). Catalysed by 2-hydroxy-3-oxopropionate reductase: KB879_09540, KB879_27225, glxR (KB879_30345).
  D-Glycerate <=> 2-Hydroxy-3-oxopropanoate. D-Glycerate + NADP+ <=> 2-Hydroxy-3-oxopropanoate + NADPH + H+ (R01747, EC 1.1.1.60). Catalysed by 2-hydroxy-3-oxopropionate reductase: KB879_09540, KB879_27225, glxR.
  N-Acetyl-D-glucosamine <=> N-Acetyl-alpha-D-glucosamine 1-phosphate. N-Acetyl-D-glucosamine + ATP <=> N-Acetyl-alpha-D-glucosamine 1-phosphate + ADP (R08968, EC 2.7.1.162, 2.7.1.-). Catalysed by N-acetylmuramate 1-kinase: KB879_02930.
  Chitobiose <=> N-Acetyl-D-glucosamine. Chitobiose + H2O <=> 2 N-Acetyl-D-glucosamine (R00022, EC 3.2.1.52). Catalysed by beta-N-acetylhexosaminidase: nagZ (KB879_24665).
  Uroporphyrinogen I <=> Coproporphyrinogen I. Uroporphyrinogen I <=> Coproporphyrinogen I + 4 CO2 (R04972, EC 4.1.1.37). Catalysed by uroporphyrinogen decarboxylase: KB879_30525.
  Heme <=> Heme O. Heme + H2O + trans,trans-Farnesyl diphosphate <=> Heme O + Diphosphate (R07411, EC 2.5.1.141). Catalysed by heme o synthase: KB879_02135.
  Heme O <=> Heme A. Heme O + H2O + 2 Acceptor <=> Heme A + 2 Reduced acceptor (R07412, EC 1.17.99.9). Catalysed by heme a synthase: KB879_02130.
  L-Proline <=> 1-Pyrroline-2-carboxylate. L-Proline + NAD+ <=> 1-Pyrroline-2-carboxylate + NADH + H+ (R01246, EC 1.5.1.1). Catalysed by 1-piperideine-2-carboxylate/1-pyrroline-2-carboxylate reductase [NAD(P)H]: KB879_30735.
  L-Proline <=> 1-Pyrroline-2-carboxylate. L-Proline + NADP+ <=> 1-Pyrroline-2-carboxylate + NADPH + H+ (R01249, EC 1.5.1.1). Catalysed by 1-piperideine-2-carboxylate/1-pyrroline-2-carboxylate reductase [NAD(P)H]: KB879_30735.
  L-Proline <=> Hydroxyproline. L-Proline + 2-Oxoglutarate + Oxygen <=> Hydroxyproline + Succinate + CO2 (R01252, EC 1.14.11.2). Catalysed by prolyl 4-hydroxylase: KB879_11455, KB879_28525.
  Hydroxyproline <=> L-1-Pyrroline-3-hydroxy-5-carboxylate. Hydroxyproline + NAD+ <=> L-1-Pyrroline-3-hydroxy-5-carboxylate + NADH + H+ (R03291, EC 1.5.1.2). Catalysed by pyrroline-5-carboxylate reductase: KB879_27945.
  Hydroxyproline <=> L-1-Pyrroline-3-hydroxy-5-carboxylate. Hydroxyproline + NADP+ <=> L-1-Pyrroline-3-hydroxy-5-carboxylate + NADPH + H+ (R03293, EC 1.5.1.2). Catalysed by pyrroline-5-carboxylate reductase: KB879_27945.
  alpha-D-Ribose 1-phosphate <=> D-Ribose 5-phosphate (R01057, EC 5.4.2.2). Catalysed by phosphomannomutase / phosphoglucomutase: KB879_26590.
  UMP <=> UTP. UTP + H2O <=> UMP + Diphosphate (R00662, EC 3.6.1.-). Catalysed by nucleoside triphosphate pyrophosphatase: maf; UTP pyrophosphatase: KB879_29125.
  UMP <=> Uridine. UMP + H2O <=> Uridine + Orthophosphate (R00963, EC 3.1.3.5). Catalysed by 5'/3'-nucleotidase: KB879_20410, surE.
  UMP <=> Uracil. UMP + Diphosphate <=> Uracil + 5-Phospho-alpha-D-ribose 1-diphosphate (R00966, EC 2.4.2.9). Catalysed by uracil phosphoribosyltransferase: upp (KB879_04535), upp (KB879_13155); pyrimidine operon attenuation protein / uracil phosphoribosyltransferase: pyrR (KB879_26775).
  Riboflavin <=> FMN. FMN + H2O <=> Riboflavin + Orthophosphate (R00548, EC 3.1.3.2). Catalysed by acid phosphatase (class A): KB879_38605.
  Thiamin diphosphate <=> Thiamin monophosphate. Thiamin diphosphate + H2O <=> Thiamin monophosphate + Orthophosphate (R00615, EC 3.6.1.-). Catalysed by ribosome biogenesis GTPase / thiamine phosphate phosphatase: rsgA.
  Thiamin diphosphate <=> Thiamin triphosphate. Thiamin diphosphate + ADP <=> Thiamin triphosphate + AMP (R11319, EC 2.7.4.3). Catalysed by adenylate kinase: adk.
  1-Phosphatidyl-D-myo-inositol <=> Inositol 1-phosphate. 1-Phosphatidyl-D-myo-inositol + H2O <=> Inositol 1-phosphate + 1,2-Diacyl-sn-glycerol (R03332, EC 3.1.4.3). Catalysed by phospholipase C: KB879_10110, KB879_10595, KB879_11410, KB879_20110, KB879_25550.
  Inositol 1-phosphate <=> myo-Inositol. Inositol 1-phosphate + H2O <=> myo-Inositol + Orthophosphate (R01185, EC 3.1.3.25). Catalysed by myo-inositol-1(or 4)-monophosphatase: KB879_06370.
  Menaquinone <=> Menaquinol. Menaquinone + H+ + NADH <=> Menaquinol + NAD+ (R02964, EC 1.6.5.2). Catalysed by NAD(P)H dehydrogenase (quinone): KB879_16755; NAD(P)H dehydrogenase (quinone): wrbA (KB879_06730), KB879_15690, wrbA (KB879_32805), wrbA (KB879_34790).
  4-Hydroxybenzoate <=> 4-Hydroxybenzaldehyde. 4-Hydroxybenzaldehyde + NAD+ + H2O <=> 4-Hydroxybenzoate + NADH + H+ (R01293, EC 1.2.1.28). Catalysed by benzaldehyde dehydrogenase (NAD): KB879_05540.
  4-Hydroxybenzoate <=> 3,4-Dihydroxybenzoate. 4-Hydroxybenzoate + Oxygen + NADPH + H+ <=> 3,4-Dihydroxybenzoate + NADP+ + H2O (R01298, EC 1.14.13.2). Catalysed by p-hydroxybenzoate 3-monooxygenase: pobA (KB879_16660).
  2-Polyprenyl-6-methoxyphenol <=> 2-Polyprenyl-6-methoxy-1,4-benzoquinone. 2-Polyprenyl-6-methoxyphenol + Oxygen <=> 2-Polyprenyl-6-methoxy-1,4-benzoquinone + H2O (R08773, EC 1.14.13.-). Catalysed by 2-octaprenyl-6-methoxyphenol hydroxylase: KB879_02900.
  2-Polyprenyl-6-methoxy-1,4-benzoquinone <=> 2-Polyprenyl-3-methyl-6-methoxy-1,4-benzoquinone. 2-Polyprenyl-6-methoxy-1,4-benzoquinone + S-Adenosyl-L-methionine <=> 2-Polyprenyl-3-methyl-6-methoxy-1,4-benzoquinone + S-Adenosyl-L-homocysteine (R08774). Catalysed by demethylmenaquinone methyltransferase / 2-methoxy-6-polyprenyl-1,4-benzoquinol methylase: ubiE.
  2-Polyprenyl-3-methyl-6-methoxy-1,4-benzoquinone <=> 2-Polyprenyl-3-methyl-5-hydroxy-6-methoxy-1,4-benzoquinone. 2-Polyprenyl-3-methyl-6-methoxy-1,4-benzoquinone + Reduced acceptor + Oxygen <=> 2-Polyprenyl-3-methyl-5-hydroxy-6-methoxy-1,4-benzoquinone + Acceptor + H2O (R08775, EC 1.14.13.-). Catalysed by 3-demethoxyubiquinol 3-hydroxylase: coq7.
  Links Ubiquinol and Ubiquinone. 2 Ubiquinol + Oxygen + 4 H+ <=> 2 Ubiquinone + 2 H2O + 4 H+ (R11325, EC 7.1.1.7). Catalysed by cytochrome bd ubiquinol oxidase subunit I: KB879_10650, KB879_12405, KB879_33900; cytochrome bd ubiquinol oxidase subunit II: cydB (KB879_10645), cydB (KB879_12410), cydB (KB879_33895).
  Links Ubiquinol and Ubiquinone. 2 Ubiquinol + Oxygen + 8 H+ <=> 2 Ubiquinone + 2 H2O + 8 H+ (R11335, EC 7.1.1.3). Catalysed by cytochrome o ubiquinol oxidase subunit II: cyoA (KB879_05330), cyoA (KB879_08395), cyoA (KB879_09905); cytochrome o ubiquinol oxidase subunit I: cyoB (KB879_05335), cyoB (KB879_08390), cyoB (KB879_09910).
  meso-2,6-Diaminoheptanedioate <=> UDP-N-acetylmuramoyl-L-alanyl-gamma-D-glutamyl-meso-2,6-diaminopimelate. ATP + UDP-N-acetylmuramoyl-L-alanyl-D-glutamate + meso-2,6-Diaminoheptanedioate <=> ADP + Orthophosphate + UDP-N-acetylmuramoyl-L-alanyl-gamma-D-glutamyl-meso-2,6-diaminopimelate (R02788, EC 6.3.2.13). Catalysed by UDP-N-acetylmuramoyl-L-alanyl-D-glutamate--2,6-diaminopimelate ligase: KB879_28705.
  UDP-N-acetylmuramoyl-L-alanyl-gamma-D-glutamyl-meso-2,6-diaminopimelate <=> UDP-N-acetylmuramoyl-L-alanyl-D-glutamyl-6-carboxy-L-lysyl-D-alanyl-D-alanine. ATP + UDP-N-acetylmuramoyl-L-alanyl-gamma-D-glutamyl-meso-2,6-diaminopimelate + D-Alanyl-D-alanine <=> ADP + Orthophosphate + UDP-N-acetylmuramoyl-L-alanyl-D-glutamyl-6-carboxy-L-lysyl-D-alanyl-D-alanine (R04617, EC 6.3.2.10). Catalysed by UDP-N-acetylmuramoyl-tripeptide--D-alanyl-D-alanine ligase: murF (KB879_28700).
  UDP-N-acetylmuramoyl-L-alanyl-D-glutamyl-6-carboxy-L-lysyl-D-alanyl-D-alanine <=> Undecaprenyl-diphospho-N-acetylmuramoyl-L-alanyl-D-glutamyl-meso-2,6-diaminopimeloyl-D-alanyl-D-alanine. UDP-N-acetylmuramoyl-L-alanyl-D-glutamyl-6-carboxy-L-lysyl-D-alanyl-D-alanine + di-trans,poly-cis-Undecaprenyl phosphate <=> UMP + Undecaprenyl-diphospho-N-acetylmuramoyl-L-alanyl-D-glutamyl-meso-2,6-diaminopimeloyl-D-alanyl-D-alanine (R05630, EC 2.7.8.13). Catalysed by phospho-N-acetylmuramoyl-pentapeptide-transferase: mraY (KB879_28695).
  Undecaprenyl-diphospho-N-acetylmuramoyl-L-alanyl-D-glutamyl-meso-2,6-diaminopimeloyl-D-alanyl-D-alanine <=> Undecaprenyl-diphospho-N-acetylmuramoyl-(N-acetylglucosamine)-L-alanyl-D-glutamyl-meso-2,6-diaminopimeloyl-D-alanyl-D-alanine. Undecaprenyl-diphospho-N-acetylmuramoyl-L-alanyl-D-glutamyl-meso-2,6-diaminopimeloyl-D-alanyl-D-alanine + UDP-N-acetyl-alpha-D-glucosamine <=> Undecaprenyl-diphospho-N-acetylmuramoyl-(N-acetylglucosamine)-L-alanyl-D-glutamyl-meso-2,6-diaminopimeloyl-D-alanyl-D-alanine + UDP (R05032, EC 2.4.1.227). Catalysed by UDP-N-acetylglucosamine--N-acetylmuramyl-(pentapeptide) pyrophosphoryl-undecaprenol N-acetylglucosamine transferase: murG (KB879_28680).
  alpha,alpha-Trehalose <=> D-Glucose. alpha,alpha-Trehalose + H2O <=> 2 D-Glucose (R00010, EC 3.2.1.28). Catalysed by alpha,alpha-trehalase: treF (KB879_15640).
  UDP-glucose <=> alpha,alpha'-Trehalose 6-phosphate. UDP-glucose + alpha-D-Glucose 6-phosphate <=> UDP + alpha,alpha'-Trehalose 6-phosphate (R02737, EC 2.4.1.15). Catalysed by trehalose 6-phosphate synthase: otsA (KB879_02520).
  alpha,alpha'-Trehalose 6-phosphate <=> alpha,alpha-Trehalose. alpha,alpha'-Trehalose 6-phosphate + H2O <=> alpha,alpha-Trehalose + Orthophosphate (R02778, EC 3.1.3.12). Catalysed by trehalose 6-phosphate phosphatase: otsB (KB879_02510).
  UDP-glucose <=> Cellulose. UDP-glucose + Cellulose <=> UDP + Cellulose (R02889, EC 2.4.1.12). Catalysed by cellulose synthase (UDP-forming): bcsA (KB879_12020).
  D-Glucuronolactone <=> D-Glucarate. D-Glucuronolactone + NAD+ + 2 H2O <=> D-Glucarate + NADH + H+ (R02957, EC 1.2.1.3). Catalysed by aldehyde dehydrogenase (NAD+): KB879_03980, KB879_21885, KB879_32280, KB879_32360, KB879_35265.
  D-Glucarate <=> 5-Dehydro-4-deoxy-D-glucarate. D-Glucarate <=> 5-Dehydro-4-deoxy-D-glucarate + H2O (R02752, EC 4.2.1.40). Catalysed by glucarate dehydratase: gudD (KB879_18335).
  5-Dehydro-4-deoxy-D-glucarate <=> 2,5-Dioxopentanoate. 5-Dehydro-4-deoxy-D-glucarate <=> 2,5-Dioxopentanoate + H2O + CO2 (R02279, EC 4.2.1.41). Catalysed by 5-dehydro-4-deoxyglucarate dehydratase: kdgD (KB879_18360), kdgD (KB879_31715).
  2,5-Dioxopentanoate <=> 2-Oxoglutarate. 2,5-Dioxopentanoate + NAD+ + H2O <=> 2-Oxoglutarate + NADH + H+ (R11768, EC 1.2.1.-). Catalysed by alpha-ketoglutaric semialdehyde dehydrogenase: KB879_14435.
  D-Glucarate <=> 2-Dehydro-3-deoxy-D-glucarate. D-Glucarate <=> 2-Dehydro-3-deoxy-D-glucarate + H2O (R08056, EC 4.2.1.40). Catalysed by glucarate dehydratase: gudD.
  L-Lyxonate <=> 2-Dehydro-3-deoxy-L-arabinonate. L-Lyxonate <=> 2-Dehydro-3-deoxy-L-arabinonate + H2O (R12761, EC 4.2.1.176). Catalysed by L-lyxonate dehydratase: KB879_18790.
  2-Dehydro-3-deoxy-L-arabinonate <=> 2,5-Dioxopentanoate. 2-Dehydro-3-deoxy-L-arabinonate <=> 2,5-Dioxopentanoate + H2O (R02278, EC 4.2.1.43). Catalysed by 2-keto-3-deoxy-L-arabinonate dehydratase: KB879_18770.
  L-Arabinonate <=> 2-Dehydro-3-deoxy-L-arabinonate. L-Arabinonate <=> 2-Dehydro-3-deoxy-L-arabinonate + H2O (R02522, EC 4.2.1.25). Catalysed by L-arabonate dehydrase: KB879_18810.
  O-Succinyl-L-homoserine <=> L-Homocysteine. O-Succinyl-L-homoserine + Hydrogen sulfide <=> L-Homocysteine + Succinate (R01288, EC 2.5.1.-). Catalysed by O-succinylhomoserine sulfhydrylase: KB879_24940.
  Toluate <=> cis-1,2-Dihydroxy-4-methylcyclohexa-3,5-diene-1-carboxylate. Toluate + Oxygen + NADPH + H+ <=> cis-1,2-Dihydroxy-4-methylcyclohexa-3,5-diene-1-carboxylate + NADP+ (R05291, EC 1.14.12.-). Catalysed by benzoate/toluate 1,2-dioxygenase subunit alpha: benA; benzoate/toluate 1,2-dioxygenase subunit beta: benB; benzoate/toluate 1,2-dioxygenase reductase component: KB879_22060.
  cis-1,2-Dihydroxy-4-methylcyclohexa-3,5-diene-1-carboxylate <=> 4-Methylcatechol. cis-1,2-Dihydroxy-4-methylcyclohexa-3,5-diene-1-carboxylate + NADP+ <=> 4-Methylcatechol + CO2 + NADPH + H+ (R05293, EC 1.3.1.67). Catalysed by dihydroxycyclohexadiene carboxylate dehydrogenase: KB879_22055.
  Indole-3-acetaldehyde <=> Indole-3-acetate. Indole-3-acetaldehyde + NAD+ + H2O <=> Indole-3-acetate + NADH + H+ (R02678, EC 1.2.1.3). Catalysed by aldehyde dehydrogenase (NAD+): KB879_03980, KB879_21885, KB879_32280, KB879_32360, KB879_35265.
  (Indol-3-yl)acetamide <=> Indole-3-acetate. (Indol-3-yl)acetamide + H2O <=> Indole-3-acetate + Ammonia (R03096, EC 3.5.1.4). Catalysed by amidase: KB879_07605, KB879_08490, KB879_10625, KB879_11435, KB879_14410, KB879_16745, KB879_19600, KB879_29240, KB879_32215, KB879_34100, KB879_34305.
  3-Indoleacetonitrile <=> Indole-3-acetate. 3-Indoleacetonitrile + 2 H2O <=> Indole-3-acetate + Ammonia (R03093, EC 3.5.5.1). Catalysed by nitrilase: KB879_15790, KB879_22035, KB879_33405.
  Benzoyl-CoA <=> Benzoate. ATP + Benzoate + CoA <=> AMP + Diphosphate + Benzoyl-CoA (R01422, EC 6.2.1.25). Catalysed by benzoate-CoA ligase: KB879_07280, KB879_14645.
  4-Hydroxybenzoyl-CoA <=> 4-Hydroxybenzoate. 4-Hydroxybenzoyl-CoA + H2O <=> 4-Hydroxybenzoate + CoA (R01301, EC 3.1.2.23). Catalysed by 4-hydroxybenzoyl-CoA thioesterase: KB879_15770, KB879_24180.
  Phenylacetyl-CoA <=> Phenylacetic acid. Phenylacetyl-CoA + H2O <=> Phenylacetic acid + CoA (R09840, EC 3.1.2.-). Catalysed by acyl-CoA thioesterase: paaI (KB879_28870).
  3-Oxoadipyl-CoA <=> 3-Oxoadipate. Succinyl-CoA + 3-Oxoadipate <=> Succinate + 3-Oxoadipyl-CoA (R02990, EC 2.8.3.6). Catalysed by 3-oxoadipate CoA-transferase, alpha subunit: KB879_18695, KB879_33695, KB879_38320; 3-oxoadipate CoA-transferase, beta subunit: KB879_18700, KB879_33690, KB879_38315.
  3-Oxoadipate <=> 2-Maleylacetate. 3-Oxoadipate + NAD+ <=> 2-Maleylacetate + NADH + H+ (R02988, EC 1.3.1.32). Catalysed by maleylacetate reductase: KB879_38340, KB879_38675.
  3-Oxoadipate <=> 2-Maleylacetate. 3-Oxoadipate + NADP+ <=> 2-Maleylacetate + NADPH + H+ (R02989, EC 1.3.1.32). Catalysed by maleylacetate reductase: KB879_38340, KB879_38675.
  3,4-Dihydroxyphenylacetaldehyde <=> 3,4-Dihydroxyphenylacetate. 3,4-Dihydroxyphenylacetaldehyde + NAD+ + H2O <=> 3,4-Dihydroxyphenylacetate + NADH + H+ (R03300, EC 1.2.1.39). Catalysed by phenylacetaldehyde dehydrogenase: KB879_14745.
  L-Formylkynurenine <=> Formylanthranilate. L-Formylkynurenine + H2O <=> Formylanthranilate + L-Alanine (R03936, EC 3.7.1.3). Catalysed by kynureninase: kynU.
  Formylanthranilate <=> Anthranilate. Formylanthranilate + H2O <=> Formate + Anthranilate (R00988, EC 3.5.1.9). Catalysed by arylformamidase: KB879_27230; arylformamidase: kynB.
  Anthranilate <=> L-Kynurenine. L-Kynurenine + H2O <=> Anthranilate + L-Alanine (R00987, EC 3.7.1.3). Catalysed by kynureninase: kynU.
  3-Hydroxyanthranilate <=> Cinnavalininate. 2 3-Hydroxyanthranilate + 4 Oxygen <=> Cinnavalininate + 2 Superoxide + 2 Hydrogen peroxide + 2 H+ (R02670, EC 1.11.1.21, 1.11.1.6). Catalysed by catalase: KB879_27965, KB879_37355; catalase-peroxidase: katG.
  Nicotinate D-ribonucleotide <=> Nicotinate. Nicotinate D-ribonucleotide + Diphosphate + ADP + Orthophosphate <=> Nicotinate + 5-Phospho-alpha-D-ribose 1-diphosphate + ATP + H2O + H+ (R01724, EC 6.3.4.21). Catalysed by nicotinate phosphoribosyltransferase: pncB (KB879_24855), KB879_37905.
  Nicotinate <=> Nicotinamide. Nicotinamide + H2O <=> Nicotinate + Ammonia (R01268, EC 3.5.1.19). Catalysed by nicotinamidase/pyrazinamidase: pncA (KB879_07880).
  Nicotinate D-ribonucleotide <=> Nicotinate D-ribonucleoside. Nicotinate D-ribonucleotide + H2O <=> Nicotinate D-ribonucleoside + Orthophosphate (R03346, EC 3.1.3.5). Catalysed by 5'/3'-nucleotidase: KB879_20410, surE.
  NAD+ <=> NADP+. ATP + NAD+ <=> ADP + NADP+ (R00104, EC 2.7.1.23). Catalysed by NAD+ kinase: KB879_05630.
  NAD+ <=> Nicotinamide. NAD+ + Histone N6-acetyl-L-lysine + H2O <=> Nicotinamide + Histone-L-lysine + O-Acetyl-ADP-ribose + H+ (R10633, EC 2.3.1.286). Catalysed by NAD-dependent protein deacetylase/lipoamidase: KB879_23640.
  NAD+ <=> Nicotinamide. NAD+ + Protein N6-acetyl-L-lysine + H2O <=> Nicotinamide + Protein lysine + O-Acetyl-ADP-ribose + H+ (R10634, EC 2.3.1.286). Catalysed by NAD-dependent protein deacetylase/lipoamidase: KB879_23640.
  NAD+ <=> NADP+. NADPH + NAD+ + H+ <=> NADP+ + NADH + H+ (R13176, EC 7.1.1.1). Catalysed by proton-translocating NAD(P)+ transhydrogenase subunit alpha: KB879_06520, KB879_06525, KB879_13620, KB879_28060, KB879_28070, KB879_31930, KB879_31935; proton-translocating NAD(P)+ transhydrogenase subunit beta: KB879_06530, pntB (KB879_13615), KB879_28075, KB879_31925.
  dGDP <=> dGTP. dGTP + Pyruvate <=> dGDP + Phosphoenolpyruvate (R01858, EC 2.7.1.40). Catalysed by pyruvate kinase: pyk.
  dGDP <=> dGMP. ATP + dGMP <=> ADP + dGDP (R02090, EC 2.7.4.8). Catalysed by guanylate kinase: gmk.
  dCDP <=> dCMP. ATP + dCMP <=> ADP + dCDP (R01665, EC 2.7.4.25). Catalysed by CMP/dCMP kinase: KB879_04270.
  4-Methyl-2-oxopentanoate <=> L-Leucine. L-Leucine + H2O + NAD+ <=> 4-Methyl-2-oxopentanoate + Ammonia + NADH + H+ (R01088, EC 1.4.1.9). Catalysed by leucine dehydrogenase: KB879_19760.
  Links Enzyme N6-(lipoyl)lysine + 4-Methyl-2-oxopentanoate and [Dihydrolipoyllysine-residue (2-methylpropanoyl)transferase] S-(3-methylbutanoyl)dihydrolipoyllysine. 4-Methyl-2-oxopentanoate + Enzyme N6-(lipoyl)lysine <=> [Dihydrolipoyllysine-residue (2-methylpropanoyl)transferase] S-(3-methylbutanoyl)dihydrolipoyllysine + CO2 (R01702, EC 1.2.4.4). Catalysed by 2-oxoisovalerate dehydrogenase E1 component subunit alpha: pdhA; 2-oxoisovalerate dehydrogenase E1 component subunit beta: KB879_16450.
  L-Alanine <=> Pyruvate. L-Alanine + NAD+ + H2O <=> Pyruvate + Ammonia + NADH + H+ (R00396, EC 1.4.1.1). Catalysed by alanine dehydrogenase: ald (KB879_37785).
  L-Alanine <=> D-Alanine (R00401, EC 5.1.1.1). Catalysed by alanine racemase: alr (KB879_22590).
  (1R,6S)-1,6-Dihydroxycyclohexa-2,4-diene-1-carboxylate <=> Benzoate. Benzoate + NADPH + H+ + Oxygen <=> (1R,6S)-1,6-Dihydroxycyclohexa-2,4-diene-1-carboxylate + NADP+ (R05622, EC 1.14.12.10). Catalysed by benzoate/toluate 1,2-dioxygenase subunit alpha: benA; benzoate/toluate 1,2-dioxygenase subunit beta: benB; benzoate/toluate 1,2-dioxygenase reductase component: KB879_22060.
  2,3-Dihydroxytoluene <=> 2-Hydroxy-6-keto-2,4-heptadienoate. 2,3-Dihydroxytoluene + Oxygen <=> 2-Hydroxy-6-keto-2,4-heptadienoate (R04089, EC 1.13.11.2). Catalysed by catechol 2,3-dioxygenase: KB879_20180.
  Formate <=> CO2. Formate + NAD+ <=> H+ + CO2 + NADH (R00519, EC 1.17.1.9). Catalysed by formate dehydrogenase: KB879_09590; formate dehydrogenase major subunit: fdhF (KB879_03495), fdnG (KB879_12315), fdhF (KB879_13550), KB879_26885; formate dehydrogenase iron-sulfur subunit: KB879_03490, fdxH (KB879_12320), fdh3B (KB879_26880); formate dehydrogenase subunit delta: KB879_03505; formate dehydrogenase subunit gamma: KB879_03485, KB879_12325, KB879_26870; formate dehydrogenase beta subunit: KB879_13555.
  Formyl-CoA <=> Oxalyl-CoA. Oxalyl-CoA <=> Formyl-CoA + CO2 (R01908, EC 4.1.1.8). Catalysed by oxalyl-CoA decarboxylase: oxc (KB879_13605).
  Formyl-CoA + Oxalate <=> Oxalyl-CoA + Formate. Formyl-CoA + Oxalate <=> Formate + Oxalyl-CoA (R07290, EC 2.8.3.16). Catalysed by formyl-CoA transferase: frc (KB879_13600), frc (KB879_13630).
  4-Guanidinobutanamide <=> 4-Guanidinobutanoate. 4-Guanidinobutanamide + H2O <=> 4-Guanidinobutanoate + Ammonia (R03180, EC 3.5.1.4). Catalysed by amidase: KB879_07605, KB879_08490, KB879_10625, KB879_11435, KB879_14410, KB879_16745, KB879_19600, KB879_29240, KB879_32215, KB879_34100, KB879_34305.
  D-Arginine <=> 5-Guanidino-2-oxopentanoate. D-Arginine + 2-Oxo acid <=> 5-Guanidino-2-oxopentanoate + D-Amino acid (R02924, EC 2.6.1.21). Catalysed by D-alanine transaminase: KB879_24380.
  Indole <=> L-Tryptophan. L-Serine + Indole <=> L-Tryptophan + H2O (R00674, EC 4.2.1.20). Catalysed by tryptophan synthase alpha chain: trpA; tryptophan synthase beta chain: trpB.
  Pyridoxal phosphate <=> Pyridoxamine phosphate. Pyridoxamine phosphate + H2O + Oxygen <=> Pyridoxal phosphate + Ammonia + Hydrogen peroxide (R00277, EC 1.4.3.5). Catalysed by pyridoxamine 5'-phosphate oxidase: pdxH.
  D-Gluconic acid <=> D-Glucono-1,5-lactone. D-Glucono-1,5-lactone + H2O <=> D-Gluconic acid (R01519, EC 3.1.1.17). Catalysed by gluconolactonase: KB879_11480, KB879_19705.
  D-Gluconic acid <=> 6-Phospho-D-gluconate. ATP + D-Gluconic acid <=> ADP + 6-Phospho-D-gluconate (R01737, EC 2.7.1.12). Catalysed by gluconokinase: KB879_05890.
  O-Phospho-L-serine <=> L-Cysteine. O-Phospho-L-serine + Hydrogen sulfide <=> L-Cysteine + Orthophosphate (R07274, EC 2.5.1.47). Catalysed by cysteine synthase: cysK, KB879_21810, KB879_25135.
  Tryptamine <=> Indole-3-acetaldehyde. Tryptamine + H2O + Oxygen <=> Indole-3-acetaldehyde + Ammonia + Hydrogen peroxide (R02173, EC 1.4.3.4). Catalysed by monoamine oxidase: KB879_31960, KB879_32030.
  Androstenedione <=> Androsta-1,4-diene-3,17-dione. Androstenedione + Acceptor <=> Androsta-1,4-diene-3,17-dione + Reduced acceptor (R09884, EC 1.3.99.4). Catalysed by 3-oxosteroid 1-dehydrogenase: KB879_20635.
  Androsta-1,4-diene-3,17-dione <=> 9alpha-Hydroxyandrosta-1,4-diene-3,17-dione. Androsta-1,4-diene-3,17-dione + 2 Reduced ferredoxin + 2 H+ + Oxygen <=> 9alpha-Hydroxyandrosta-1,4-diene-3,17-dione + 2 Oxidized ferredoxin + H2O (R09860, EC 1.14.15.30). Catalysed by 3-ketosteroid 9alpha-monooxygenase subunit A: KB879_20805; 3-ketosteroid 9alpha-monooxygenase subunit B: KB879_20655.
  3-Hydroxy-9,10-secoandrosta-1,3,5(10)-triene-9,17-dione <=> 3,4-Dihydroxy-9,10-secoandrosta-1,3,5(10)-triene-9,17-dione. 3-Hydroxy-9,10-secoandrosta-1,3,5(10)-triene-9,17-dione + Reduced FMN + Oxygen <=> 3,4-Dihydroxy-9,10-secoandrosta-1,3,5(10)-triene-9,17-dione + FMN + H2O (R09819, EC 1.14.14.12). Catalysed by 3-hydroxy-9,10-secoandrosta-1,3,5(10)-triene-9,17-dione monooxygenase: KB879_20630.
  3,4-Dihydroxy-9,10-secoandrosta-1,3,5(10)-triene-9,17-dione <=> 3-Hydroxy-5,9,17-trioxo-4,5:9,10-disecoandrosta-1(10),2-dien-4-oate. 3,4-Dihydroxy-9,10-secoandrosta-1,3,5(10)-triene-9,17-dione + Oxygen <=> 3-Hydroxy-5,9,17-trioxo-4,5:9,10-disecoandrosta-1(10),2-dien-4-oate (R04597, EC 1.13.11.25). Catalysed by 3,4-dihydroxy-9,10-secoandrosta-1,3,5(10)-triene-9,17-dione 4,5-dioxygenase: KB879_20715.
  3-Hydroxy-5,9,17-trioxo-4,5:9,10-disecoandrosta-1(10),2-dien-4-oate <=> 3-[(3aS,4S,7aS)-7a-Methyl-1,5-dioxo-octahydro-1H-inden-4-yl]propanoate. 3-Hydroxy-5,9,17-trioxo-4,5:9,10-disecoandrosta-1(10),2-dien-4-oate + H2O <=> 3-[(3aS,4S,7aS)-7a-Methyl-1,5-dioxo-octahydro-1H-inden-4-yl]propanoate + (2Z,4Z)-2-Hydroxyhexa-2,4-dienoate (R09883, EC 3.7.1.17). Catalysed by 4,5:9,10-diseco-3-hydroxy-5,9,17-trioxoandrosta-1(10),2-diene-4-oate hydrolase: KB879_20440.
  3-[(3aS,4S,7aS)-7a-Methyl-1,5-dioxo-octahydro-1H-inden-4-yl]propanoate <=> 3-[(3aS,4S,7aS)-7a-Methyl-1,5-dioxo-octahydro-1H-inden-4-yl]propanoyl-CoA. ATP + 3-[(3aS,4S,7aS)-7a-Methyl-1,5-dioxo-octahydro-1H-inden-4-yl]propanoate + CoA <=> AMP + Diphosphate + 3-[(3aS,4S,7aS)-7a-Methyl-1,5-dioxo-octahydro-1H-inden-4-yl]propanoyl-CoA (R10769, EC 6.2.1.41). Catalysed by HIP---CoA ligase: KB879_20660.
  Thymine <=> Thymidine. Thymidine + Orthophosphate <=> Thymine + 2-Deoxy-D-ribose 1-phosphate (R01570, EC 2.4.2.2, 2.4.2.4). Catalysed by thymidine phosphorylase: phnN (KB879_20245), KB879_37755; purine/pyrimidine-nucleoside phosphorylase: KB879_27725.
  dTTP <=> dTMP. dTTP + H2O <=> dTMP + Diphosphate (R11323, EC 3.6.1.-). Catalysed by nucleoside triphosphate pyrophosphatase: maf.
  Thymidine <=> dTMP. dTMP + H2O <=> Thymidine + Orthophosphate (R01569, EC 3.1.3.5). Catalysed by 5'/3'-nucleotidase: KB879_20410, surE.
  Toluene <=> o-Cresol. Toluene + Oxygen + NADH + H+ <=> o-Cresol + NAD+ + H2O (R03560, EC 1.14.13.243). Catalysed by phenol/toluene 2-monooxygenase (NADH) P3/A3: KB879_20160; phenol/toluene 2-monooxygenase (NADH) P1/A1: KB879_20150; phenol/toluene 2-monooxygenase (NADH) P2/A2: KB879_20155; phenol/toluene 2-monooxygenase (NADH) P4/A4: KB879_20165; phenol/toluene 2-monooxygenase (NADH) P5/A5: KB879_20170; phenol/toluene 2-monooxygenase (NADH) P0/A0: KB879_20145.
